One subsystem of BR_LR_Cellulose (itsamit/BovineGut), a genome-scale metabolic model of an organism or community that the file does not name: 4 reactions and 2 genes.
The model file names no subsystems; reactions are grouped by the subsystem or pathway that their identifiers have in BiGG, VMH, KEGG or MetaCyc, so a group may be only a fragment of its pathway.

1. alanine racemase, EC 5.1.1.1
   L-Alanine <-> D-Alanine  (c0br)
   Genes: fig|6666666.1104739.peg.724

2. D-AlanineD-Alanine ligase (ADP-forming), EC 6.3.2.4
   ATP + 2 D-Alanine -> Ala-Ala + ADP + H+ + Phosphate  (c0br)
   Genes: unknown gene

3. alanine racemase, EC 5.1.1.1
   L-Alanine <-> D-Alanine  (c0lr)
   Genes: fig|6666666.1104740.peg.1647

4. D-AlanineD-Alanine ligase (ADP-forming), EC 6.3.2.4
   2 D-Alanine + ATP -> Phosphate + ADP + Ala-Ala + H+  (c0lr)
   Genes: unknown gene

Subsystem: D-Alanine metabolism